# Phospholipase A2, membrane associated (gene PLA2G2A, UniProt P14555, HMDBP00072, locus 1p35); also called GIIC sPLA2, Group IIA phospholipase A2, NPS-PLA2, Non-pancreatic secretory phospholipase A2, Phosphatidylcholine 2-acylhydrolase 2A (part 9 of 10)

Organism: Homo sapiens

## Associated metabolites
PC(24:0/22:6(4Z,7Z,10Z,12E,16Z,19Z)-OH(14)); PC(24:0/22:6(4Z,7Z,10Z,13E,15E,19Z)-OH(17)); PC(24:0/22:6(4Z,7Z,11E,13Z,15E,19Z)-2OH(10S,17)); PC(24:0/22:6(4Z,8Z,10Z,13Z,16Z,19Z)-OH(7)); PC(24:0/22:6(5Z,7Z,10Z,13Z,16Z,19Z)-OH(4)); PC(24:0/22:6(5Z,8E,10Z,13Z,15E,19Z)-2OH(7S, 17S)); PC(24:0/5-iso PGF2VI); PC(24:0/6 keto-PGF1alpha); PC(24:0/LTE4); PC(24:0/PGD1); PC(24:0/PGD2); PC(24:0/PGE1); PC(24:0/PGE2); PC(24:0/PGF1alpha); PC(24:0/PGF2alpha); PC(24:0/PGJ2); PC(24:0/TXB2); PC(24:1(15Z)/18:1(12Z)-2OH(9,10)); PC(24:1(15Z)/18:1(12Z)-O(9S,10R)); PC(24:1(15Z)/18:1(9Z)-O(12,13)); PC(24:1(15Z)/18:2(10E,12Z)+=O(9)); PC(24:1(15Z)/18:2(9Z,11E)+=O(13)); PC(24:1(15Z)/18:3(10,12,15)-OH(9)); PC(24:1(15Z)/18:3(9,11,15)-OH(13)); PC(24:1(15Z)/20:3(5Z,11Z,14Z)-O(8,9)); PC(24:1(15Z)/20:3(5Z,8Z,11Z)-O(14R,15S)); PC(24:1(15Z)/20:3(5Z,8Z,14Z)-O(11S,12R)); PC(24:1(15Z)/20:3(6,8,11)-OH(5)); PC(24:1(15Z)/20:3(8Z,11Z,14Z)-2OH(5,6)); PC(24:1(15Z)/20:3(8Z,11Z,14Z)-O(5,6)); PC(24:1(15Z)/20:4(5E,8Z,12Z,14Z)-OH(11R)); PC(24:1(15Z)/20:4(5Z,7E,11Z,14Z)-OH(9)); PC(24:1(15Z)/20:4(5Z,8Z,10E,14Z)-OH(12S)); PC(24:1(15Z)/20:4(5Z,8Z,11Z,13E)+=O(15)); PC(24:1(15Z)/20:4(5Z,8Z,11Z,13E)-OH(15S)); PC(24:1(15Z)/20:4(5Z,8Z,11Z,14Z)-OH(16R)); PC(24:1(15Z)/20:4(5Z,8Z,11Z,14Z)-OH(17)); PC(24:1(15Z)/20:4(5Z,8Z,11Z,14Z)-OH(18R)); PC(24:1(15Z)/20:4(5Z,8Z,11Z,14Z)-OH(19S)); PC(24:1(15Z)/20:4(5Z,8Z,11Z,14Z)-OH(20)); PC(24:1(15Z)/20:4(6E,8Z,11Z,13E)-2OH(5S,15S)); PC(24:1(15Z)/20:4(6E,8Z,11Z,14Z)+=O(5)); PC(24:1(15Z)/20:4(6E,8Z,11Z,14Z)-OH(5S)); PC(24:1(15Z)/20:4(6Z,8E,10E,14Z)-2OH(5S,12R)); PC(24:1(15Z)/20:4(7E,9E,11Z,13E)-3OH(5S,6R,15S)); PC(24:1(15Z)/20:4(8Z,11Z,14Z,17Z)-2OH(5S,6R)); PC(24:1(15Z)/20:5(5Z,8Z,10E,14Z,17Z)-OH(12)); PC(24:1(15Z)/20:5(5Z,8Z,11Z,14Z,16E)-OH(18)); PC(24:1(15Z)/20:5(5Z,8Z,11Z,14Z,16E)-OH(18R)); PC(24:1(15Z)/20:5(6E,8Z,11Z,14Z,17Z)-OH(5)); PC(24:1(15Z)/20:5(7Z,9Z,11E,13E,17Z)-3OH(5,6,15)); PC(24:1(15Z)/22:5(4Z,7Z,10Z,13Z,19Z)-O(16,17)); PC(24:1(15Z)/22:6(4Z,7Z,10Z,12E,16Z,19Z)-OH(14)); PC(24:1(15Z)/22:6(4Z,7Z,10Z,13E,15E,19Z)-OH(17)); PC(24:1(15Z)/22:6(4Z,7Z,11E,13Z,15E,19Z)-2OH(10S,17)); PC(24:1(15Z)/22:6(4Z,8Z,10Z,13Z,16Z,19Z)-OH(7)); PC(24:1(15Z)/22:6(5Z,7Z,10Z,13Z,16Z,19Z)-OH(4)); PC(24:1(15Z)/22:6(5Z,8E,10Z,13Z,15E,19Z)-2OH(7S, 17S)); PC(24:1(15Z)/5-iso PGF2VI); PC(24:1(15Z)/6 keto-PGF1alpha); PC(24:1(15Z)/LTE4); PC(24:1(15Z)/PGD1); PC(24:1(15Z)/PGD2); PC(24:1(15Z)/PGE1); PC(24:1(15Z)/PGE2); PC(24:1(15Z)/PGF1alpha); PC(24:1(15Z)/PGF2alpha); PC(24:1(15Z)/PGJ2); PC(24:1(15Z)/TXB2); PC(2:0/18:1(12Z)-2OH(9,10)); PC(2:0/18:1(12Z)-O(9S,10R)); PC(2:0/18:1(9Z)-O(12,13)); PC(2:0/18:2(10E,12Z)+=O(9)); PC(2:0/18:2(9Z,11E)+=O(13)); PC(2:0/18:3(10,12,15)-OH(9)); PC(2:0/18:3(9,11,15)-OH(13)); PC(2:0/20:3(5Z,11Z,14Z)-O(8,9)); PC(2:0/20:3(5Z,8Z,11Z)-O(14R,15S)); PC(2:0/20:3(5Z,8Z,14Z)-O(11S,12R)); PC(2:0/20:3(6,8,11)-OH(5)); PC(2:0/20:3(8Z,11Z,14Z)-2OH(5,6)); PC(2:0/20:3(8Z,11Z,14Z)-O(5,6)); PC(2:0/20:4(5E,8Z,12Z,14Z)-OH(11R)); PC(2:0/20:4(5Z,7E,11Z,14Z)-OH(9)); PC(2:0/20:4(5Z,8Z,10E,14Z)-OH(12S)); PC(2:0/20:4(5Z,8Z,11Z,13E)+=O(15)); PC(2:0/20:4(5Z,8Z,11Z,13E)-OH(15S)); PC(2:0/20:4(5Z,8Z,11Z,14Z)-OH(16R)); PC(2:0/20:4(5Z,8Z,11Z,14Z)-OH(17)); PC(2:0/20:4(5Z,8Z,11Z,14Z)-OH(18R)); PC(2:0/20:4(5Z,8Z,11Z,14Z)-OH(19S)); PC(2:0/20:4(5Z,8Z,11Z,14Z)-OH(20)); PC(2:0/20:4(6E,8Z,11Z,13E)-2OH(5S,15S)); PC(2:0/20:4(6E,8Z,11Z,14Z)+=O(5)); PC(2:0/20:4(6E,8Z,11Z,14Z)-OH(5S)); PC(2:0/20:4(6Z,8E,10E,14Z)-2OH(5S,12R)); PC(2:0/20:4(7E,9E,11Z,13E)-3OH(5S,6R,15S)); PC(2:0/20:4(8Z,11Z,14Z,17Z)-2OH(5S,6R)); PC(2:0/20:5(5Z,8Z,10E,14Z,17Z)-OH(12)); PC(2:0/20:5(5Z,8Z,11Z,14Z,16E)-OH(18)); PC(2:0/20:5(5Z,8Z,11Z,14Z,16E)-OH(18R)); PC(2:0/20:5(6E,8Z,11Z,14Z,17Z)-OH(5)); PC(2:0/20:5(7Z,9Z,11E,13E,17Z)-3OH(5,6,15)); PC(2:0/22:5(4Z,7Z,10Z,13Z,19Z)-O(16,17)); PC(2:0/22:6(4Z,7Z,10Z,12E,16Z,19Z)-OH(14)); PC(2:0/22:6(4Z,7Z,10Z,13E,15E,19Z)-OH(17)); PC(2:0/22:6(4Z,7Z,11E,13Z,15E,19Z)-2OH(10S,17)); PC(2:0/22:6(4Z,8Z,10Z,13Z,16Z,19Z)-OH(7)); PC(2:0/22:6(5Z,7Z,10Z,13Z,16Z,19Z)-OH(4)); PC(2:0/22:6(5Z,8E,10Z,13Z,15E,19Z)-2OH(7S, 17S)); PC(2:0/5-iso PGF2VI); PC(2:0/6 keto-PGF1alpha); PC(2:0/LTE4); PC(2:0/PGD1); PC(2:0/PGD2); PC(2:0/PGE1); PC(2:0/PGE2); PC(2:0/PGF1alpha); PC(2:0/PGF2alpha); PC(2:0/PGJ2); PC(2:0/TXB2); PC(5-iso PGF2VI/14:0); PC(5-iso PGF2VI/14:1(9Z)); PC(5-iso PGF2VI/15:0); PC(5-iso PGF2VI/16:0); PC(5-iso PGF2VI/16:1(9Z)); PC(5-iso PGF2VI/17:0); PC(5-iso PGF2VI/18:0); PC(5-iso PGF2VI/18:1(11Z)); PC(5-iso PGF2VI/18:1(9Z)); PC(5-iso PGF2VI/18:2(9Z,12Z)); PC(5-iso PGF2VI/18:3(6Z,9Z,12Z)); PC(5-iso PGF2VI/18:3(9Z,12Z,15Z)); PC(5-iso PGF2VI/18:4(6Z,9Z,12Z,15Z)); PC(5-iso PGF2VI/20:0); PC(5-iso PGF2VI/20:1(11Z)); PC(5-iso PGF2VI/20:2(11Z,14Z)); PC(5-iso PGF2VI/20:3(5Z,8Z,11Z)); PC(5-iso PGF2VI/20:3(8Z,11Z,14Z)); PC(5-iso PGF2VI/20:4(5Z,8Z,11Z,14Z)); PC(5-iso PGF2VI/20:4(8Z,11Z,14Z,17Z)); PC(5-iso PGF2VI/20:5(5Z,8Z,11Z,14Z,17Z)); PC(5-iso PGF2VI/22:0); PC(5-iso PGF2VI/22:1(13Z)); PC(5-iso PGF2VI/22:2(13Z,16Z)); PC(5-iso PGF2VI/22:3(10Z,13Z,16Z)); PC(5-iso PGF2VI/22:4(7Z,10Z,13Z,16Z)); PC(5-iso PGF2VI/22:5(4Z,7Z,10Z,13Z,16Z)); PC(5-iso PGF2VI/22:5(7Z,10Z,13Z,16Z,19Z)); PC(5-iso PGF2VI/22:6(4Z,7Z,10Z,13Z,16Z,19Z)); PC(5-iso PGF2VI/24:0); PC(5-iso PGF2VI/24:1(15Z)); PC(5-iso PGF2VI/2:0); PC(5-iso PGF2VI/DiMe(11,3)); PC(5-iso PGF2VI/DiMe(11,5)); PC(5-iso PGF2VI/DiMe(13,5)); PC(5-iso PGF2VI/DiMe(9,3)); PC(5-iso PGF2VI/DiMe(9,5)); PC(5-iso PGF2VI/P-16:0); PC(5-iso PGF2VI/P-18:0); PC(5-iso PGF2VI/P-18:1(11Z)); PC(5-iso PGF2VI/P-18:1(9Z)); PC(6 keto-PGF1alpha/14:0); PC(6 keto-PGF1alpha/14:1(9Z)); PC(6 keto-PGF1alpha/15:0); PC(6 keto-PGF1alpha/16:0); PC(6 keto-PGF1alpha/16:1(9Z)); PC(6 keto-PGF1alpha/17:0); PC(6 keto-PGF1alpha/18:0); PC(6 keto-PGF1alpha/18:1(11Z)); PC(6 keto-PGF1alpha/18:1(9Z)); PC(6 keto-PGF1alpha/18:2(9Z,12Z)); PC(6 keto-PGF1alpha/18:3(6Z,9Z,12Z)); PC(6 keto-PGF1alpha/18:3(9Z,12Z,15Z)); PC(6 keto-PGF1alpha/18:4(6Z,9Z,12Z,15Z)); PC(6 keto-PGF1alpha/20:0); PC(6 keto-PGF1alpha/20:1(11Z)); PC(6 keto-PGF1alpha/20:2(11Z,14Z)); PC(6 keto-PGF1alpha/20:3(5Z,8Z,11Z)); PC(6 keto-PGF1alpha/20:3(8Z,11Z,14Z)); PC(6 keto-PGF1alpha/20:4(5Z,8Z,11Z,14Z)); PC(6 keto-PGF1alpha/20:4(8Z,11Z,14Z,17Z)); PC(6 keto-PGF1alpha/20:5(5Z,8Z,11Z,14Z,17Z)); PC(6 keto-PGF1alpha/22:0); PC(6 keto-PGF1alpha/22:1(13Z)); PC(6 keto-PGF1alpha/22:2(13Z,16Z)); PC(6 keto-PGF1alpha/22:3(10Z,13Z,16Z)); PC(6 keto-PGF1alpha/22:4(7Z,10Z,13Z,16Z)); PC(6 keto-PGF1alpha/22:5(4Z,7Z,10Z,13Z,16Z)); PC(6 keto-PGF1alpha/22:5(7Z,10Z,13Z,16Z,19Z)); PC(6 keto-PGF1alpha/22:6(4Z,7Z,10Z,13Z,16Z,19Z)); PC(6 keto-PGF1alpha/24:0); PC(6 keto-PGF1alpha/24:1(15Z)); PC(6 keto-PGF1alpha/2:0); PC(6 keto-PGF1alpha/DiMe(11,3)); PC(6 keto-PGF1alpha/DiMe(11,5)); PC(6 keto-PGF1alpha/DiMe(13,5)); PC(6 keto-PGF1alpha/DiMe(9,3)); PC(6 keto-PGF1alpha/DiMe(9,5)); PC(6 keto-PGF1alpha/P-16:0); PC(6 keto-PGF1alpha/P-18:0); PC(6 keto-PGF1alpha/P-18:1(11Z)); PC(6 keto-PGF1alpha/P-18:1(9Z)); PC(6:2(3E,5E)/14:2(11E,13E)); PC(DiMe(11,3)/18:1(12Z)-2OH(9,10)); PC(DiMe(11,3)/18:1(12Z)-O(9S,10R)); PC(DiMe(11,3)/18:1(9Z)-O(12,13)); PC(DiMe(11,3)/18:2(10E,12Z)+=O(9)); PC(DiMe(11,3)/18:2(9Z,11E)+=O(13)); PC(DiMe(11,3)/18:3(10,12,15)-OH(9)); PC(DiMe(11,3)/18:3(9,11,15)-OH(13)); PC(DiMe(11,3)/20:3(5Z,11Z,14Z)-O(8,9)); PC(DiMe(11,3)/20:3(5Z,8Z,11Z)-O(14R,15S)); PC(DiMe(11,3)/20:3(5Z,8Z,14Z)-O(11S,12R)); PC(DiMe(11,3)/20:3(6,8,11)-OH(5)); PC(DiMe(11,3)/20:3(8Z,11Z,14Z)-2OH(5,6)); PC(DiMe(11,3)/20:3(8Z,11Z,14Z)-O(5,6)); PC(DiMe(11,3)/20:4(5E,8Z,12Z,14Z)-OH(11R)); PC(DiMe(11,3)/20:4(5Z,7E,11Z,14Z)-OH(9)); PC(DiMe(11,3)/20:4(5Z,8Z,10E,14Z)-OH(12S)); PC(DiMe(11,3)/20:4(5Z,8Z,11Z,13E)+=O(15)); PC(DiMe(11,3)/20:4(5Z,8Z,11Z,13E)-OH(15S)); PC(DiMe(11,3)/20:4(5Z,8Z,11Z,14Z)-OH(16R)); PC(DiMe(11,3)/20:4(5Z,8Z,11Z,14Z)-OH(17)); PC(DiMe(11,3)/20:4(5Z,8Z,11Z,14Z)-OH(18R)); PC(DiMe(11,3)/20:4(5Z,8Z,11Z,14Z)-OH(19S)); PC(DiMe(11,3)/20:4(5Z,8Z,11Z,14Z)-OH(20)); PC(DiMe(11,3)/20:4(6E,8Z,11Z,13E)-2OH(5S,15S)); PC(DiMe(11,3)/20:4(6E,8Z,11Z,14Z)+=O(5)); PC(DiMe(11,3)/20:4(6E,8Z,11Z,14Z)-OH(5S)); PC(DiMe(11,3)/20:4(6Z,8E,10E,14Z)-2OH(5S,12R)); PC(DiMe(11,3)/20:4(7E,9E,11Z,13E)-3OH(5S,6R,15S)); PC(DiMe(11,3)/20:4(8Z,11Z,14Z,17Z)-2OH(5S,6R)); PC(DiMe(11,3)/20:5(5Z,8Z,10E,14Z,17Z)-OH(12)); PC(DiMe(11,3)/20:5(5Z,8Z,11Z,14Z,16E)-OH(18)); PC(DiMe(11,3)/20:5(5Z,8Z,11Z,14Z,16E)-OH(18R)); PC(DiMe(11,3)/20:5(6E,8Z,11Z,14Z,17Z)-OH(5)); PC(DiMe(11,3)/20:5(7Z,9Z,11E,13E,17Z)-3OH(5,6,15)); PC(DiMe(11,3)/22:5(4Z,7Z,10Z,13Z,19Z)-O(16,17)); PC(DiMe(11,3)/22:6(4Z,7Z,10Z,12E,16Z,19Z)-OH(14)); PC(DiMe(11,3)/22:6(4Z,7Z,10Z,13E,15E,19Z)-OH(17)); PC(DiMe(11,3)/22:6(4Z,7Z,11E,13Z,15E,19Z)-2OH(10S,17)); PC(DiMe(11,3)/22:6(4Z,8Z,10Z,13Z,16Z,19Z)-OH(7)); PC(DiMe(11,3)/22:6(5Z,7Z,10Z,13Z,16Z,19Z)-OH(4)); PC(DiMe(11,3)/22:6(5Z,8E,10Z,13Z,15E,19Z)-2OH(7S, 17S)); PC(DiMe(11,3)/5-iso PGF2VI); PC(DiMe(11,3)/6 keto-PGF1alpha); PC(DiMe(11,3)/DiMe(11,3)); PC(DiMe(11,3)/DiMe(11,5)); PC(DiMe(11,3)/DiMe(13,5)); PC(DiMe(11,3)/DiMe(9,3)); PC(DiMe(11,3)/DiMe(9,5)); PC(DiMe(11,3)/LTE4); PC(DiMe(11,3)/MonoMe(11,3)); PC(DiMe(11,3)/MonoMe(11,5)); PC(DiMe(11,3)/MonoMe(13,5)); PC(DiMe(11,3)/MonoMe(9,5)); PC(DiMe(11,3)/PGD1); PC(DiMe(11,3)/PGD2); PC(DiMe(11,3)/PGE1); PC(DiMe(11,3)/PGE2); PC(DiMe(11,3)/PGF1alpha); PC(DiMe(11,3)/PGF2alpha); PC(DiMe(11,3)/PGJ2); PC(DiMe(11,3)/TXB2); PC(DiMe(11,5)/18:1(12Z)-2OH(9,10)); PC(DiMe(11,5)/18:1(12Z)-O(9S,10R)); PC(DiMe(11,5)/18:1(9Z)-O(12,13)); PC(DiMe(11,5)/18:2(10E,12Z)+=O(9)); PC(DiMe(11,5)/18:2(9Z,11E)+=O(13)); PC(DiMe(11,5)/18:3(10,12,15)-OH(9)); PC(DiMe(11,5)/18:3(9,11,15)-OH(13)); PC(DiMe(11,5)/20:3(5Z,11Z,14Z)-O(8,9)); PC(DiMe(11,5)/20:3(5Z,8Z,11Z)-O(14R,15S)); PC(DiMe(11,5)/20:3(5Z,8Z,14Z)-O(11S,12R)); PC(DiMe(11,5)/20:3(6,8,11)-OH(5)); PC(DiMe(11,5)/20:3(8Z,11Z,14Z)-2OH(5,6)); PC(DiMe(11,5)/20:3(8Z,11Z,14Z)-O(5,6)); PC(DiMe(11,5)/20:4(5E,8Z,12Z,14Z)-OH(11R)); PC(DiMe(11,5)/20:4(5Z,7E,11Z,14Z)-OH(9)); PC(DiMe(11,5)/20:4(5Z,8Z,10E,14Z)-OH(12S)); PC(DiMe(11,5)/20:4(5Z,8Z,11Z,13E)+=O(15)); PC(DiMe(11,5)/20:4(5Z,8Z,11Z,13E)-OH(15S)); PC(DiMe(11,5)/20:4(5Z,8Z,11Z,14Z)-OH(16R)); PC(DiMe(11,5)/20:4(5Z,8Z,11Z,14Z)-OH(17)); PC(DiMe(11,5)/20:4(5Z,8Z,11Z,14Z)-OH(18R)); PC(DiMe(11,5)/20:4(5Z,8Z,11Z,14Z)-OH(19S)); PC(DiMe(11,5)/20:4(5Z,8Z,11Z,14Z)-OH(20)); PC(DiMe(11,5)/20:4(6E,8Z,11Z,13E)-2OH(5S,15S)); PC(DiMe(11,5)/20:4(6E,8Z,11Z,14Z)+=O(5)); PC(DiMe(11,5)/20:4(6E,8Z,11Z,14Z)-OH(5S)); PC(DiMe(11,5)/20:4(6Z,8E,10E,14Z)-2OH(5S,12R)); PC(DiMe(11,5)/20:4(7E,9E,11Z,13E)-3OH(5S,6R,15S)); PC(DiMe(11,5)/20:4(8Z,11Z,14Z,17Z)-2OH(5S,6R)); PC(DiMe(11,5)/20:5(5Z,8Z,10E,14Z,17Z)-OH(12)); PC(DiMe(11,5)/20:5(5Z,8Z,11Z,14Z,16E)-OH(18)); PC(DiMe(11,5)/20:5(5Z,8Z,11Z,14Z,16E)-OH(18R)); PC(DiMe(11,5)/20:5(6E,8Z,11Z,14Z,17Z)-OH(5)); PC(DiMe(11,5)/20:5(7Z,9Z,11E,13E,17Z)-3OH(5,6,15)); PC(DiMe(11,5)/22:5(4Z,7Z,10Z,13Z,19Z)-O(16,17)); PC(DiMe(11,5)/22:6(4Z,7Z,10Z,12E,16Z,19Z)-OH(14)); PC(DiMe(11,5)/22:6(4Z,7Z,10Z,13E,15E,19Z)-OH(17)); PC(DiMe(11,5)/22:6(4Z,7Z,11E,13Z,15E,19Z)-2OH(10S,17)); PC(DiMe(11,5)/22:6(4Z,8Z,10Z,13Z,16Z,19Z)-OH(7)); PC(DiMe(11,5)/22:6(5Z,7Z,10Z,13Z,16Z,19Z)-OH(4)); PC(DiMe(11,5)/22:6(5Z,8E,10Z,13Z,15E,19Z)-2OH(7S, 17S)); PC(DiMe(11,5)/5-iso PGF2VI); PC(DiMe(11,5)/6 keto-PGF1alpha); PC(DiMe(11,5)/DiMe(11,3)); PC(DiMe(11,5)/DiMe(11,5)); PC(DiMe(11,5)/DiMe(13,5)); PC(DiMe(11,5)/DiMe(9,3)); PC(DiMe(11,5)/DiMe(9,5)); PC(DiMe(11,5)/LTE4); PC(DiMe(11,5)/MonoMe(11,3)); PC(DiMe(11,5)/MonoMe(11,5)); PC(DiMe(11,5)/MonoMe(13,5)); PC(DiMe(11,5)/MonoMe(9,5)); PC(DiMe(11,5)/PGD1); PC(DiMe(11,5)/PGD2); PC(DiMe(11,5)/PGE1); PC(DiMe(11,5)/PGE2); PC(DiMe(11,5)/PGF1alpha); PC(DiMe(11,5)/PGF2alpha); PC(DiMe(11,5)/PGJ2); PC(DiMe(11,5)/TXB2); PC(DiMe(13,5)/18:1(12Z)-2OH(9,10)); PC(DiMe(13,5)/18:1(12Z)-O(9S,10R)); PC(DiMe(13,5)/18:1(9Z)-O(12,13)); PC(DiMe(13,5)/18:2(10E,12Z)+=O(9)); PC(DiMe(13,5)/18:2(9Z,11E)+=O(13)); PC(DiMe(13,5)/18:3(10,12,15)-OH(9)); PC(DiMe(13,5)/18:3(9,11,15)-OH(13)); PC(DiMe(13,5)/20:3(5Z,11Z,14Z)-O(8,9)); PC(DiMe(13,5)/20:3(5Z,8Z,11Z)-O(14R,15S)); PC(DiMe(13,5)/20:3(5Z,8Z,14Z)-O(11S,12R)); PC(DiMe(13,5)/20:3(6,8,11)-OH(5)); PC(DiMe(13,5)/20:3(8Z,11Z,14Z)-2OH(5,6)); PC(DiMe(13,5)/20:3(8Z,11Z,14Z)-O(5,6)); PC(DiMe(13,5)/20:4(5E,8Z,12Z,14Z)-OH(11R)); PC(DiMe(13,5)/20:4(5Z,7E,11Z,14Z)-OH(9)); PC(DiMe(13,5)/20:4(5Z,8Z,10E,14Z)-OH(12S)); PC(DiMe(13,5)/20:4(5Z,8Z,11Z,13E)+=O(15)); PC(DiMe(13,5)/20:4(5Z,8Z,11Z,13E)-OH(15S)); PC(DiMe(13,5)/20:4(5Z,8Z,11Z,14Z)-OH(16R)); PC(DiMe(13,5)/20:4(5Z,8Z,11Z,14Z)-OH(17)); PC(DiMe(13,5)/20:4(5Z,8Z,11Z,14Z)-OH(18R)); PC(DiMe(13,5)/20:4(5Z,8Z,11Z,14Z)-OH(19S)); PC(DiMe(13,5)/20:4(5Z,8Z,11Z,14Z)-OH(20)); PC(DiMe(13,5)/20:4(6E,8Z,11Z,13E)-2OH(5S,15S)); PC(DiMe(13,5)/20:4(6E,8Z,11Z,14Z)+=O(5)); PC(DiMe(13,5)/20:4(6E,8Z,11Z,14Z)-OH(5S)); PC(DiMe(13,5)/20:4(6Z,8E,10E,14Z)-2OH(5S,12R)); PC(DiMe(13,5)/20:4(7E,9E,11Z,13E)-3OH(5S,6R,15S)); PC(DiMe(13,5)/20:4(8Z,11Z,14Z,17Z)-2OH(5S,6R)); PC(DiMe(13,5)/20:5(5Z,8Z,10E,14Z,17Z)-OH(12)); PC(DiMe(13,5)/20:5(5Z,8Z,11Z,14Z,16E)-OH(18)); PC(DiMe(13,5)/20:5(5Z,8Z,11Z,14Z,16E)-OH(18R)); PC(DiMe(13,5)/20:5(6E,8Z,11Z,14Z,17Z)-OH(5)); PC(DiMe(13,5)/20:5(7Z,9Z,11E,13E,17Z)-3OH(5,6,15)); PC(DiMe(13,5)/22:5(4Z,7Z,10Z,13Z,19Z)-O(16,17)); PC(DiMe(13,5)/22:6(4Z,7Z,10Z,12E,16Z,19Z)-OH(14)); PC(DiMe(13,5)/22:6(4Z,7Z,10Z,13E,15E,19Z)-OH(17)); PC(DiMe(13,5)/22:6(4Z,7Z,11E,13Z,15E,19Z)-2OH(10S,17)); PC(DiMe(13,5)/22:6(4Z,8Z,10Z,13Z,16Z,19Z)-OH(7)); PC(DiMe(13,5)/22:6(5Z,7Z,10Z,13Z,16Z,19Z)-OH(4)); PC(DiMe(13,5)/22:6(5Z,8E,10Z,13Z,15E,19Z)-2OH(7S, 17S)); PC(DiMe(13,5)/5-iso PGF2VI); PC(DiMe(13,5)/6 keto-PGF1alpha); PC(DiMe(13,5)/DiMe(11,3)); PC(DiMe(13,5)/DiMe(11,5)); PC(DiMe(13,5)/DiMe(13,5)); PC(DiMe(13,5)/DiMe(9,3)); PC(DiMe(13,5)/DiMe(9,5)); PC(DiMe(13,5)/LTE4); PC(DiMe(13,5)/MonoMe(11,3)); PC(DiMe(13,5)/MonoMe(11,5)); PC(DiMe(13,5)/MonoMe(13,5)); PC(DiMe(13,5)/MonoMe(9,5)); PC(DiMe(13,5)/PGD1); PC(DiMe(13,5)/PGD2); PC(DiMe(13,5)/PGE1); PC(DiMe(13,5)/PGE2); PC(DiMe(13,5)/PGF1alpha); PC(DiMe(13,5)/PGF2alpha); PC(DiMe(13,5)/PGJ2); PC(DiMe(13,5)/TXB2); PC(DiMe(9,3)/18:1(12Z)-2OH(9,10)); PC(DiMe(9,3)/18:1(12Z)-O(9S,10R)); PC(DiMe(9,3)/18:1(9Z)-O(12,13)); PC(DiMe(9,3)/18:2(10E,12Z)+=O(9)); PC(DiMe(9,3)/18:2(9Z,11E)+=O(13)); PC(DiMe(9,3)/18:3(10,12,15)-OH(9)); PC(DiMe(9,3)/18:3(9,11,15)-OH(13)); PC(DiMe(9,3)/20:3(5Z,11Z,14Z)-O(8,9)); PC(DiMe(9,3)/20:3(5Z,8Z,11Z)-O(14R,15S)); PC(DiMe(9,3)/20:3(5Z,8Z,14Z)-O(11S,12R)); PC(DiMe(9,3)/20:3(6,8,11)-OH(5)); PC(DiMe(9,3)/20:3(8Z,11Z,14Z)-2OH(5,6)); PC(DiMe(9,3)/20:3(8Z,11Z,14Z)-O(5,6)); PC(DiMe(9,3)/20:4(5E,8Z,12Z,14Z)-OH(11R)); PC(DiMe(9,3)/20:4(5Z,7E,11Z,14Z)-OH(9)); PC(DiMe(9,3)/20:4(5Z,8Z,10E,14Z)-OH(12S)); PC(DiMe(9,3)/20:4(5Z,8Z,11Z,13E)+=O(15)); PC(DiMe(9,3)/20:4(5Z,8Z,11Z,13E)-OH(15S)); PC(DiMe(9,3)/20:4(5Z,8Z,11Z,14Z)-OH(16R)); PC(DiMe(9,3)/20:4(5Z,8Z,11Z,14Z)-OH(17)); PC(DiMe(9,3)/20:4(5Z,8Z,11Z,14Z)-OH(18R)); PC(DiMe(9,3)/20:4(5Z,8Z,11Z,14Z)-OH(19S)); PC(DiMe(9,3)/20:4(5Z,8Z,11Z,14Z)-OH(20)); PC(DiMe(9,3)/20:4(6E,8Z,11Z,13E)-2OH(5S,15S)); PC(DiMe(9,3)/20:4(6E,8Z,11Z,14Z)+=O(5)); PC(DiMe(9,3)/20:4(6E,8Z,11Z,14Z)-OH(5S)); PC(DiMe(9,3)/20:4(6Z,8E,10E,14Z)-2OH(5S,12R)); PC(DiMe(9,3)/20:4(7E,9E,11Z,13E)-3OH(5S,6R,15S)); PC(DiMe(9,3)/20:4(8Z,11Z,14Z,17Z)-2OH(5S,6R)); PC(DiMe(9,3)/20:5(5Z,8Z,10E,14Z,17Z)-OH(12)); PC(DiMe(9,3)/20:5(5Z,8Z,11Z,14Z,16E)-OH(18)); PC(DiMe(9,3)/20:5(5Z,8Z,11Z,14Z,16E)-OH(18R)); PC(DiMe(9,3)/20:5(6E,8Z,11Z,14Z,17Z)-OH(5)); PC(DiMe(9,3)/20:5(7Z,9Z,11E,13E,17Z)-3OH(5,6,15)); PC(DiMe(9,3)/22:5(4Z,7Z,10Z,13Z,19Z)-O(16,17)); PC(DiMe(9,3)/22:6(4Z,7Z,10Z,12E,16Z,19Z)-OH(14)); PC(DiMe(9,3)/22:6(4Z,7Z,10Z,13E,15E,19Z)-OH(17)); PC(DiMe(9,3)/22:6(4Z,7Z,11E,13Z,15E,19Z)-2OH(10S,17)); PC(DiMe(9,3)/22:6(4Z,8Z,10Z,13Z,16Z,19Z)-OH(7)); PC(DiMe(9,3)/22:6(5Z,7Z,10Z,13Z,16Z,19Z)-OH(4)); PC(DiMe(9,3)/22:6(5Z,8E,10Z,13Z,15E,19Z)-2OH(7S, 17S)); PC(DiMe(9,3)/5-iso PGF2VI); PC(DiMe(9,3)/6 keto-PGF1alpha); PC(DiMe(9,3)/DiMe(11,3)); PC(DiMe(9,3)/DiMe(11,5)); PC(DiMe(9,3)/DiMe(13,5)); PC(DiMe(9,3)/DiMe(9,3)); PC(DiMe(9,3)/DiMe(9,5)); PC(DiMe(9,3)/LTE4); PC(DiMe(9,3)/MonoMe(11,3)); PC(DiMe(9,3)/MonoMe(11,5)); PC(DiMe(9,3)/MonoMe(13,5)); PC(DiMe(9,3)/MonoMe(9,5)); PC(DiMe(9,3)/PGD1); PC(DiMe(9,3)/PGD2); PC(DiMe(9,3)/PGE1); PC(DiMe(9,3)/PGE2); PC(DiMe(9,3)/PGF1alpha); PC(DiMe(9,3)/PGF2alpha); PC(DiMe(9,3)/PGJ2); PC(DiMe(9,3)/TXB2); PC(DiMe(9,5)/18:1(12Z)-2OH(9,10)); PC(DiMe(9,5)/18:1(12Z)-O(9S,10R)); PC(DiMe(9,5)/18:1(9Z)-O(12,13)); PC(DiMe(9,5)/18:2(10E,12Z)+=O(9)); PC(DiMe(9,5)/18:2(9Z,11E)+=O(13)); PC(DiMe(9,5)/18:3(10,12,15)-OH(9)); PC(DiMe(9,5)/18:3(9,11,15)-OH(13)); PC(DiMe(9,5)/20:3(5Z,11Z,14Z)-O(8,9)); PC(DiMe(9,5)/20:3(5Z,8Z,11Z)-O(14R,15S)); PC(DiMe(9,5)/20:3(5Z,8Z,14Z)-O(11S,12R)); PC(DiMe(9,5)/20:3(6,8,11)-OH(5)); PC(DiMe(9,5)/20:3(8Z,11Z,14Z)-2OH(5,6)); PC(DiMe(9,5)/20:3(8Z,11Z,14Z)-O(5,6)); PC(DiMe(9,5)/20:4(5E,8Z,12Z,14Z)-OH(11R)); PC(DiMe(9,5)/20:4(5Z,7E,11Z,14Z)-OH(9)); PC(DiMe(9,5)/20:4(5Z,8Z,10E,14Z)-OH(12S)); PC(DiMe(9,5)/20:4(5Z,8Z,11Z,13E)+=O(15)); PC(DiMe(9,5)/20:4(5Z,8Z,11Z,13E)-OH(15S)); PC(DiMe(9,5)/20:4(5Z,8Z,11Z,14Z)-OH(16R)); PC(DiMe(9,5)/20:4(5Z,8Z,11Z,14Z)-OH(17)); PC(DiMe(9,5)/20:4(5Z,8Z,11Z,14Z)-OH(18R)); PC(DiMe(9,5)/20:4(5Z,8Z,11Z,14Z)-OH(19S)); PC(DiMe(9,5)/20:4(5Z,8Z,11Z,14Z)-OH(20)); PC(DiMe(9,5)/20:4(6E,8Z,11Z,13E)-2OH(5S,15S)); PC(DiMe(9,5)/20:4(6E,8Z,11Z,14Z)+=O(5)); PC(DiMe(9,5)/20:4(6E,8Z,11Z,14Z)-OH(5S)); PC(DiMe(9,5)/20:4(6Z,8E,10E,14Z)-2OH(5S,12R)); PC(DiMe(9,5)/20:4(7E,9E,11Z,13E)-3OH(5S,6R,15S)); PC(DiMe(9,5)/20:4(8Z,11Z,14Z,17Z)-2OH(5S,6R)); PC(DiMe(9,5)/20:5(5Z,8Z,10E,14Z,17Z)-OH(12)); PC(DiMe(9,5)/20:5(5Z,8Z,11Z,14Z,16E)-OH(18)); PC(DiMe(9,5)/20:5(5Z,8Z,11Z,14Z,16E)-OH(18R)); PC(DiMe(9,5)/20:5(6E,8Z,11Z,14Z,17Z)-OH(5)); PC(DiMe(9,5)/20:5(7Z,9Z,11E,13E,17Z)-3OH(5,6,15)); PC(DiMe(9,5)/22:5(4Z,7Z,10Z,13Z,19Z)-O(16,17)); PC(DiMe(9,5)/22:6(4Z,7Z,10Z,12E,16Z,19Z)-OH(14)); PC(DiMe(9,5)/22:6(4Z,7Z,10Z,13E,15E,19Z)-OH(17)); PC(DiMe(9,5)/22:6(4Z,7Z,11E,13Z,15E,19Z)-2OH(10S,17)); PC(DiMe(9,5)/22:6(4Z,8Z,10Z,13Z,16Z,19Z)-OH(7)); PC(DiMe(9,5)/22:6(5Z,7Z,10Z,13Z,16Z,19Z)-OH(4)); PC(DiMe(9,5)/22:6(5Z,8E,10Z,13Z,15E,19Z)-2OH(7S, 17S)); PC(DiMe(9,5)/5-iso PGF2VI); PC(DiMe(9,5)/6 keto-PGF1alpha); PC(DiMe(9,5)/DiMe(11,3)); PC(DiMe(9,5)/DiMe(11,5)); PC(DiMe(9,5)/DiMe(13,5)); PC(DiMe(9,5)/DiMe(9,3)); PC(DiMe(9,5)/DiMe(9,5)); PC(DiMe(9,5)/LTE4); PC(DiMe(9,5)/MonoMe(11,3)); PC(DiMe(9,5)/MonoMe(11,5)); PC(DiMe(9,5)/MonoMe(13,5)); PC(DiMe(9,5)/MonoMe(9,5)); PC(DiMe(9,5)/PGD1); PC(DiMe(9,5)/PGD2); PC(DiMe(9,5)/PGE1); PC(DiMe(9,5)/PGE2); PC(DiMe(9,5)/PGF1alpha); PC(DiMe(9,5)/PGF2alpha); PC(DiMe(9,5)/PGJ2); PC(DiMe(9,5)/TXB2); PC(LTE4/14:0); PC(LTE4/14:1(9Z)); PC(LTE4/15:0); PC(LTE4/16:0); PC(LTE4/16:1(9Z)); PC(LTE4/17:0); PC(LTE4/18:0); PC(LTE4/18:1(11Z)); PC(LTE4/18:1(9Z)); PC(LTE4/18:2(9Z,12Z)); PC(LTE4/18:3(6Z,9Z,12Z)); PC(LTE4/18:3(9Z,12Z,15Z)); PC(LTE4/18:4(6Z,9Z,12Z,15Z)); PC(LTE4/20:0); PC(LTE4/20:1(11Z)); PC(LTE4/20:2(11Z,14Z)); PC(LTE4/20:3(5Z,8Z,11Z)); PC(LTE4/20:3(8Z,11Z,14Z)); PC(LTE4/20:4(5Z,8Z,11Z,14Z)); PC(LTE4/20:4(8Z,11Z,14Z,17Z)); PC(LTE4/20:5(5Z,8Z,11Z,14Z,17Z)); PC(LTE4/22:0); PC(LTE4/22:1(13Z)); PC(LTE4/22:2(13Z,16Z)); PC(LTE4/22:3(10Z,13Z,16Z)); PC(LTE4/22:4(7Z,10Z,13Z,16Z)); PC(LTE4/22:5(4Z,7Z,10Z,13Z,16Z)); PC(LTE4/22:5(7Z,10Z,13Z,16Z,19Z)); PC(LTE4/22:6(4Z,7Z,10Z,13Z,16Z,19Z)); PC(LTE4/24:0); PC(LTE4/24:1(15Z)); PC(LTE4/2:0); PC(LTE4/DiMe(11,3)); PC(LTE4/DiMe(11,5)); PC(LTE4/DiMe(13,5)); PC(LTE4/DiMe(9,3)); PC(LTE4/DiMe(9,5)); PC(LTE4/P-16:0); PC(LTE4/P-18:0); PC(LTE4/P-18:1(11Z)); PC(LTE4/P-18:1(9Z)); PC(MonoMe(11,3)/DiMe(11,3)); PC(MonoMe(11,3)/DiMe(11,5)); PC(MonoMe(11,3)/DiMe(13,5)); PC(MonoMe(11,3)/DiMe(9,3)); PC(MonoMe(11,3)/DiMe(9,5)); PC(MonoMe(11,3)/MonoMe(11,3)); PC(MonoMe(11,3)/MonoMe(11,5)); PC(MonoMe(11,3)/MonoMe(13,5)); PC(MonoMe(11,3)/MonoMe(9,5)); PC(MonoMe(11,5)/DiMe(11,3)); PC(MonoMe(11,5)/DiMe(11,5)); PC(MonoMe(11,5)/DiMe(13,5)); PC(MonoMe(11,5)/DiMe(9,3)); PC(MonoMe(11,5)/DiMe(9,5)); PC(MonoMe(11,5)/MonoMe(11,3)); PC(MonoMe(11,5)/MonoMe(11,5)); PC(MonoMe(11,5)/MonoMe(13,5)); PC(MonoMe(11,5)/MonoMe(9,5)); PC(MonoMe(13,5)/DiMe(11,3)); PC(MonoMe(13,5)/DiMe(11,5)); PC(MonoMe(13,5)/DiMe(13,5)); PC(MonoMe(13,5)/DiMe(9,3)); PC(MonoMe(13,5)/DiMe(9,5)); PC(MonoMe(13,5)/MonoMe(11,3)); PC(MonoMe(13,5)/MonoMe(11,5)); PC(MonoMe(13,5)/MonoMe(13,5)); PC(MonoMe(13,5)/MonoMe(9,5)); PC(MonoMe(9,5)/DiMe(11,3)); PC(MonoMe(9,5)/DiMe(11,5)); PC(MonoMe(9,5)/DiMe(13,5)); PC(MonoMe(9,5)/DiMe(9,3)); PC(MonoMe(9,5)/DiMe(9,5)); PC(MonoMe(9,5)/MonoMe(11,3)); PC(MonoMe(9,5)/MonoMe(11,5)); PC(MonoMe(9,5)/MonoMe(13,5)); PC(MonoMe(9,5)/MonoMe(9,5)); PC(O-16:0/20:3(8Z,11Z,14Z)); PC(O-16:0/20:5(5Z,8Z,11Z,14Z,17Z)); PC(P-16:0/18:1(12Z)-2OH(9,10)); PC(P-16:0/18:1(12Z)-O(9S,10R)); PC(P-16:0/18:1(9Z)-O(12,13)); PC(P-16:0/18:2(10E,12Z)+=O(9)); PC(P-16:0/18:2(9Z,11E)+=O(13)); PC(P-16:0/18:3(10,12,15)-OH(9)); PC(P-16:0/18:3(9,11,15)-OH(13)); PC(P-16:0/20:3(5Z,11Z,14Z)-O(8,9)); PC(P-16:0/20:3(5Z,8Z,11Z)-O(14R,15S)); PC(P-16:0/20:3(5Z,8Z,14Z)-O(11S,12R)); PC(P-16:0/20:3(6,8,11)-OH(5)); PC(P-16:0/20:3(8Z,11Z,14Z)-2OH(5,6)); PC(P-16:0/20:3(8Z,11Z,14Z)-O(5,6)); PC(P-16:0/20:4(5E,8Z,12Z,14Z)-OH(11R)); PC(P-16:0/20:4(5Z,7E,11Z,14Z)-OH(9)); PC(P-16:0/20:4(5Z,8Z,10E,14Z)-OH(12S)); PC(P-16:0/20:4(5Z,8Z,11Z,13E)+=O(15)); PC(P-16:0/20:4(5Z,8Z,11Z,13E)-OH(15S)); PC(P-16:0/20:4(5Z,8Z,11Z,14Z)-OH(16R)); PC(P-16:0/20:4(5Z,8Z,11Z,14Z)-OH(17)); PC(P-16:0/20:4(5Z,8Z,11Z,14Z)-OH(18R)); PC(P-16:0/20:4(5Z,8Z,11Z,14Z)-OH(19S)); PC(P-16:0/20:4(5Z,8Z,11Z,14Z)-OH(20)); PC(P-16:0/20:4(6E,8Z,11Z,13E)-2OH(5S,15S)); PC(P-16:0/20:4(6E,8Z,11Z,14Z)+=O(5)); PC(P-16:0/20:4(6E,8Z,11Z,14Z)-OH(5S)); PC(P-16:0/20:4(6Z,8E,10E,14Z)-2OH(5S,12R)); PC(P-16:0/20:4(7E,9E,11Z,13E)-3OH(5S,6R,15S)); PC(P-16:0/20:4(8Z,11Z,14Z,17Z)-2OH(5S,6R)); PC(P-16:0/20:5(5Z,8Z,10E,14Z,17Z)-OH(12)); PC(P-16:0/20:5(5Z,8Z,11Z,14Z,16E)-OH(18)); PC(P-16:0/20:5(5Z,8Z,11Z,14Z,16E)-OH(18R)); PC(P-16:0/20:5(6E,8Z,11Z,14Z,17Z)-OH(5)); PC(P-16:0/20:5(7Z,9Z,11E,13E,17Z)-3OH(5,6,15)); PC(P-16:0/22:5(4Z,7Z,10Z,13Z,19Z)-O(16,17)); PC(P-16:0/22:6(4Z,7Z,10Z,12E,16Z,19Z)-OH(14)); PC(P-16:0/22:6(4Z,7Z,10Z,13E,15E,19Z)-OH(17)); PC(P-16:0/22:6(4Z,7Z,11E,13Z,15E,19Z)-2OH(10S,17)); PC(P-16:0/22:6(4Z,8Z,10Z,13Z,16Z,19Z)-OH(7)); PC(P-16:0/22:6(5Z,7Z,10Z,13Z,16Z,19Z)-OH(4)); PC(P-16:0/22:6(5Z,8E,10Z,13Z,15E,19Z)-2OH(7S, 17S)); PC(P-16:0/5-iso PGF2VI); PC(P-16:0/6 keto-PGF1alpha); PC(P-16:0/LTE4); PC(P-16:0/PGD1); PC(P-16:0/PGD2); PC(P-16:0/PGE1); PC(P-16:0/PGE2); PC(P-16:0/PGF1alpha); PC(P-16:0/PGF2alpha); PC(P-16:0/PGJ2); PC(P-16:0/TXB2)